AGORA2 Streptococcus agalactiae GB00874: Glycerophospholipid metabolism
Organism: Streptococcus agalactiae GB00874
132 reactions and 42 genes.

reaction | equation | compartment | EC | gene rule | PMID
AIHPDCOATA: 14-methyl-hexa-decanoyl-ACP[acyl-carrier-protein] transferase | 14-methyl-hexa-decanoyl-ACP + Coenzyme A <=> acyl carrier protein + fa12coa,Anteiso-C17:0 CoA Anteisoheptadecanoyl-CoA | cytosol | 2.3.1.180 | fabD or SAG0343_RS118030 | -
2MBCOATA: 2-methylbutanoyl-CoA[acyl-carrier-protein] transferase | 2-methylbutanoyl-CoA(4-) + acyl carrier protein <=> 2-methylbutanoyl-ACP,2-methylbutyryl-ACP + Coenzyme A | cytosol | 2.3.1.180 | SAG0343_RS118030 or fabD | -
AIPDCOATA: 12-methyl-tetra-decanoyl-ACP[acyl-carrier-protein] transferase | 12-methyl-tetra-decanoyl-ACP + Coenzyme A <=> acyl carrier protein + fa4coa,Anteiso-C15:0 CoA Anteisopentadecanoyl-CoA | cytosol | 2.3.1.180 | SAG0343_RS118030 or fabD | -
IBCOATA: 2-methylpropionyl-CoA[acyl-carrier-protein] transferase | acyl carrier protein + isobutyryl-CoA(4-) <=> 2-methylpropionyl-ACP,isobutyryl-ACP + Coenzyme A | cytosol | 2.3.1.180 | SAG0343_RS118030 or fabD | -
IHDCOATA: 14-methyl-pentadecanoyl-ACP[acyl-carrier-protein] transferase | 14-methyl-pentadecanoyl-ACP + Coenzyme A <=> acyl carrier protein + fa6coa,Iso-C16:0 CoA Isohexadecanoyl-CoA | cytosol | 2.3.1.180 | fabD or SAG0343_RS118030 | -
IHPDCOATA: 15-methyl-hexa-decanoyl-ACP[acyl-carrier-protein] transferase | 15-methyl-hexa-decanoyl-ACP + Coenzyme A <=> acyl carrier protein + fa11coa, Iso-C17:0 CoA Isoheptadecanoyl-CoA | cytosol | 2.3.1.180 | fabD or SAG0343_RS118030 | -
IPDCOATA: 13-methyl-tetra-decanoyl-ACP[acyl-carrier-protein] transferase | 13-methyl-tetra-decanoyl-ACP + Coenzyme A <=> acyl carrier protein + fa3coa,Iso-C15:0 CoA Isopentadecanoyl-CoA | cytosol | 2.3.1.180 | fabD or SAG0343_RS118030 | -
ITDCOATA: 12-methyl-tridecanoyl-ACP[acyl-carrier-protein] transferase | 12-methyl-tridecanoyl-ACP + Coenzyme A <=> acyl carrier protein + fa1coa,Iso-C14:0 CoA Isotetradecanoyl-CoA | cytosol | 2.3.1.180 | fabD or SAG0343_RS118030 | -
IVCOATA: 3-methylbutanoyl-CoA[acyl-carrier-protein] transferase | acyl carrier protein + Isovaleryl-CoA <=> 3-methylbutanoyl-ACP,isovaleryl-ACP + Coenzyme A | cytosol | 2.3.1.180 | SAG0343_RS118030 or fabD | -
PMTCOATA: hexadecanoyl-ACP[acyl-carrier-protein] transferase | Coenzyme A + Palmitoyl-ACP (n-C16:0ACP) <=> acyl carrier protein + Palmitoyl-CoA (n-C16:0CoA) | cytosol | 2.3.1.180 | SAG0343_RS118030 or fabD | -
STCOATA: stearyl-ACP[acyl-carrier-protein] transferase | Coenzyme A + Octadecanoyl-ACP (n-C18:0ACP) <=> acyl carrier protein + Stearoyl-CoA (n-C18:0CoA) | cytosol | 2.3.1.180 | SAG0343_RS118030 or fabD | -
TDCOATA: tetradecanoyl-ACP[acyl-carrier-protein] transferase | Coenzyme A + Myristoyl-ACP (n-C14:0ACP) <=> acyl carrier protein + Tetradecanoyl-CoA (n-C14:0CoA) | cytosol | 2.3.1.180 | fabD or SAG0343_RS118030 | -
ACOAAGPAT140: myristoyl-1-acylglycerol-3-phosphate O-acyltransferase | 1-tetradecanoyl-sn-glycerol 3-phosphate + Tetradecanoyl-CoA (n-C14:0CoA) => Coenzyme A + 1,2-ditetradecanoyl-sn-glycerol 3-phosphate | cytosol | 2.3.1.51 | SAG0343_RS115345 | -
DASYN140: CDP-diacylglycerol synthetase (n-C14:0) | CTP + proton + 1,2-ditetradecanoyl-sn-glycerol 3-phosphate => CDP-1,2-ditetradecanoylglycerol + Diphosphate | cytosol | 2.7.7.41 | SAG0343_RS113690 or WP_000664688.1 | -
PGSA140: Phosphatidylglycerol synthase (n-C14:0) | CDP-1,2-ditetradecanoylglycerol + Glycerol 3-phosphate => CMP + proton + Phosphatidylglycerophosphate (ditetradecanoyl, n-C14:0) | cytosol | 2.7.8.5 | SAG0343_RS118865 or WP_000239225.1 | -
PGPP140: phosphatidylglycerol phosphate phosphatase (n-C14:0) | Water + Phosphatidylglycerophosphate (ditetradecanoyl, n-C14:0) => Phosphatidylglycerol (ditetradecanoyl, n-C14:0) + hydrogenphosphate | cytosol | 3.1.3.27 | SAG0343_RS119915 | -
CLPNS140: myristoyl-cardiolipin synthase | 2 Phosphatidylglycerol (ditetradecanoyl, n-C14:0) <=> cardiolipin (tetratetradecanoyl, n-C14:0) + Glycerol | cytosol | 2.7.8.- | SAG0343_RS117575 | -
CLPNS160: palmitoyl-cardiolipin synthase | 2 Phosphatidylglycerol (dihexadecanoyl, n-C16:0) <=> cardiolipin (tetrahexadecanoyl, n-C16:0) + Glycerol | cytosol | 2.7.8.- | SAG0343_RS117575 | -
CLPNS180: stearoyl-cardiolipin synthase | 2 Phosphatidylglycerol (dioctadecanoyl, n-C18:0) <=> cardiolipin (tetraoctadecanoyl, n-C18:0) + Glycerol | cytosol | 2.7.8.- | SAG0343_RS117575 | -
CLPNSAI15: anteisopentadecanoyl-cardiolipin synthase | 2 Phosphatidylglycerol (12-methyl-tetradecanoyl, anteiso-C15) <=> cardiolipin (12-methyl-tetradecanoyl, anteiso-C15) + Glycerol | cytosol | 2.7.8.- | SAG0343_RS117575 | -
CLPNSAI17: anteisoheptadecanoyl-cardiolipin synthase | 2 Phosphatidylglycerol (14-methyl-hexadecanoyl, anteiso-C17) <=> cardiolipin (14-methyl-hexadecanoyl, anteiso-C17) + Glycerol | cytosol | 2.7.8.- | SAG0343_RS117575 | -
CLPNSI14: isotetradecanoyl-cardiolipin synthase | 2 Phosphatidylglycerol (12-methyltridecanoyl, iso-C14) <=> cardiolipin (12-methyl-tridecanoyl, iso-C14) + Glycerol | cytosol | 2.7.8.- | SAG0343_RS117575 | -
CLPNSI15: isopentadecanoyl-cardiolipin synthase | 2 Phosphatidylglycerol (13-methyltetradecanoyl, iso-C15) <=> cardiolipin (13-methyl-tetradecanoyl, iso-C15) + Glycerol | cytosol | 2.7.8.- | SAG0343_RS117575 | -
CLPNSI16: isohexadecanoyl-cardiolipin synthase | 2 Phosphatidylglycerol (14-methylpentadecanoyl, iso-C16) <=> cardiolipin (14-methyl-pentadecanoyl, iso-C16) + Glycerol | cytosol | 2.7.8.- | SAG0343_RS117575 | -
CLPNSI17: isoheptadecanoyl-cardiolipin synthase | 2 Phosphatidylglycerol (15-methyl-hexadecanoyl, iso-C17) <=> cardiolipin (15-methyl-hexadecanoyl, iso-C17) + Glycerol | cytosol | 2.7.8.- | SAG0343_RS117575 | -
GLYCDx: Glycerol dehydrogenase | Glycerol + Nicotinamide adenine dinucleotide => glycerone + proton + Nicotinamide adenine dinucleotide - reduced | cytosol | 1.1.1.6 | (QOR44_RS01865 or SAG0343_RS112175 or QOR44_RS09470 or SAG0343_RS116450) or (QOR44_RS01865 or SAG0343_RS112175 or SAG0343_RS116450 or QOR44_RS09470) | -
GLYK: Glycerol Kinase | ATP + Glycerol => ADP + Glycerol 3-phosphate + proton | cytosol | 2.7.1.30 | glpK or SAG0343_RS116165 | -
G3PAT120: glycerol-3-phosphate acyltransferase (C12:0) | Dodecanoyl-ACP (n-C12:0ACP) + Glycerol 3-phosphate => 1-acyl-sn-glycerol 3-phosphate(2-) + acyl carrier protein | cytosol | 2.3.1.15 | WP_001877125.1 or (SAG0343_RS116785 and SAG0343_RS112035) | -
AGPAT120: 1-tetradecanoyl-sn-glycerol 3-phosphate O-acyltransferase (n-C12:0) | 1-acyl-sn-glycerol 3-phosphate(2-) + Dodecanoyl-ACP (n-C12:0ACP) => acyl carrier protein + 1,2-didodecanoyl-sn-glycerol 3-phosphate | cytosol | 2.3.1.51 | SAG0343_RS115345 | -
DASYN120: CDP-diacylglycerol synthetase (n-C12:0) | CTP + proton + 1,2-didodecanoyl-sn-glycerol 3-phosphate => CDP-1,2-didodecanoylglycerol + Diphosphate | cytosol | 2.7.7.41 | SAG0343_RS113690 or WP_000664688.1 | -
PGSA120: Phosphatidylglycerol synthase (n-C12:0) | CDP-1,2-didodecanoylglycerol + Glycerol 3-phosphate => CMP + proton + Phosphatidylglycerophosphate (didodecanoyl, n-C12:0) | cytosol | 2.7.8.5 | SAG0343_RS118865 or WP_000239225.1 | -
PGPP120: phosphatidylglycerol phosphate phosphatase (n-C14:0) | Water + Phosphatidylglycerophosphate (didodecanoyl, n-C12:0) => Phosphatidylglycerol (didodecanoyl, n-C12:0) + hydrogenphosphate | cytosol | 3.1.3.27 | SAG0343_RS119915 | -
G3PAT140: glycerol-3-phosphate acyltransferase (C14:0) | Glycerol 3-phosphate + Myristoyl-ACP (n-C14:0ACP) => 1-tetradecanoyl-sn-glycerol 3-phosphate + acyl carrier protein | cytosol | 2.3.1.15 | WP_001877125.1 or (SAG0343_RS116785 and SAG0343_RS112035) | -
AGPAT140: 1-tetradecanoyl-sn-glycerol 3-phosphate O-acyltransferase (n-C14:0) | 1-tetradecanoyl-sn-glycerol 3-phosphate + Myristoyl-ACP (n-C14:0ACP) => acyl carrier protein + 1,2-ditetradecanoyl-sn-glycerol 3-phosphate | cytosol | 2.3.1.51 | SAG0343_RS115345 | -
G3PAT141: glycerol-3-phosphate acyltransferase (C14:1) | Glycerol 3-phosphate + cis-tetradec-7-enoyl-[acyl-carrier protein] (n-C14:1) => 1-tetradec-7-enoyl-sn-glycerol 3-phosphate + acyl carrier protein | cytosol | 2.3.1.15 | WP_001877125.1 or (SAG0343_RS112035 and SAG0343_RS116785) | -
AGPAT141: 1-tetradec-7-enoyl-sn-glycerol 3-phosphate O-acyltransferase (n-C14:1) | 1-tetradec-7-enoyl-sn-glycerol 3-phosphate + cis-tetradec-7-enoyl-[acyl-carrier protein] (n-C14:1) => acyl carrier protein + 1,2-ditetradec-7-enoyl-sn-glycerol 3-phosphate | cytosol | 2.3.1.51 | SAG0343_RS115345 | -
DASYN141: CDP-diacylglycerol synthetase (n-C14:1) | CTP + proton + 1,2-ditetradec-7-enoyl-sn-glycerol 3-phosphate => CDP-1,2-ditetradec-7-enoylglycerol + Diphosphate | cytosol | 2.7.7.41 | SAG0343_RS113690 or WP_000664688.1 | -
PGSA141: Phosphatidylglycerol synthase (n-C14:1) | CDP-1,2-ditetradec-7-enoylglycerol + Glycerol 3-phosphate => CMP + proton + Phosphatidylglycerophosphate (ditetradec-7-enoyl, n-C14:1) | cytosol | 2.7.8.5 | SAG0343_RS118865 or WP_000239225.1 | -
PGPP141: phosphatidylglycerol phosphate phosphatase (n-C14:1) | Water + Phosphatidylglycerophosphate (ditetradec-7-enoyl, n-C14:1) => Phosphatidylglycerol (ditetradec-7-enoyl, n-C14:1) + hydrogenphosphate | cytosol | 3.1.3.27 | SAG0343_RS119915 | -
G3PAT160: glycerol-3-phosphate acyltransferase (C16:0) | Glycerol 3-phosphate + Palmitoyl-ACP (n-C16:0ACP) => 1-hexadecanoyl-sn-glycerol 3-phosphate + acyl carrier protein | cytosol | 2.3.1.15 | WP_001877125.1 or (SAG0343_RS112035 and SAG0343_RS116785) | -
ACOAAGPAT160: palmitoyl-1-acylglycerol-3-phosphate O-acyltransferase | 1-hexadecanoyl-sn-glycerol 3-phosphate + Palmitoyl-CoA (n-C16:0CoA) => Coenzyme A + 1,2-dihexadecanoyl-sn-glycerol 3-phosphate | cytosol | 2.3.1.51 | SAG0343_RS115345 | -
DASYN160: CDP-diacylglycerol synthetase (n-C16:0) | CTP + proton + 1,2-dihexadecanoyl-sn-glycerol 3-phosphate => CDP-1,2-dihexadecanoylglycerol + Diphosphate | cytosol | 2.7.7.41 | WP_000664688.1 or SAG0343_RS113690 | -
PGSA160: Phosphatidylglycerol synthase (n-C16:0) | CDP-1,2-dihexadecanoylglycerol + Glycerol 3-phosphate => CMP + proton + Phosphatidylglycerophosphate (dihexadecanoyl, n-C16:0) | cytosol | 2.7.8.5 | SAG0343_RS118865 or WP_000239225.1 | -
PGPP160: phosphatidylglycerol phosphate phosphatase (n-C16:0) | Water + Phosphatidylglycerophosphate (dihexadecanoyl, n-C16:0) => Phosphatidylglycerol (dihexadecanoyl, n-C16:0) + hydrogenphosphate | cytosol | 3.1.3.27 | SAG0343_RS119915 | -
AGPAT160: 1-hexadecanoyl-sn-glycerol 3-phosphate O-acyltransferase (n-C16:0) | 1-hexadecanoyl-sn-glycerol 3-phosphate + Palmitoyl-ACP (n-C16:0ACP) => acyl carrier protein + 1,2-dihexadecanoyl-sn-glycerol 3-phosphate | cytosol | 2.3.1.51 | SAG0343_RS115345 | -
G3PAT161: glycerol-3-phosphate acyltransferase (C16:1) | Glycerol 3-phosphate + cis-hexadec-9-enoyl-[acyl-carrier protein] (n-C16:1) => 1-hexadec-9-enoyl-sn-glycerol 3-phosphate + acyl carrier protein | cytosol | 2.3.1.15 | WP_001877125.1 or (SAG0343_RS112035 and SAG0343_RS116785) | -
AGPAT161: 1-hexadec-7-enoyl-sn-glycerol 3-phosphate O-acyltransferase (n-C16:1) | 1-hexadec-9-enoyl-sn-glycerol 3-phosphate + cis-hexadec-9-enoyl-[acyl-carrier protein] (n-C16:1) => acyl carrier protein + 1,2-dihexadec-9-enoyl-sn-glycerol 3-phosphate | cytosol | 2.3.1.51 | SAG0343_RS115345 | -
DASYN161: CDP-diacylglycerol synthetase (n-C16:1) | CTP + proton + 1,2-dihexadec-9-enoyl-sn-glycerol 3-phosphate => CDP-1,2-dihexadec-9-enoylglycerol + Diphosphate | cytosol | 2.7.7.41 | WP_000664688.1 or SAG0343_RS113690 | -
PGSA161: Phosphatidylglycerol synthase (n-C16:1) | CDP-1,2-dihexadec-9-enoylglycerol + Glycerol 3-phosphate => CMP + proton + Phosphatidylglycerophosphate (dihexadec-9-enoyl, n-C16:1) | cytosol | 2.7.8.5 | SAG0343_RS118865 or WP_000239225.1 | -
PGPP161: phosphatidylglycerol phosphate phosphatase (n-C16:1) | Water + Phosphatidylglycerophosphate (dihexadec-9-enoyl, n-C16:1) => Phosphatidylglycerol (dihexadec-9-enoyl, n-C16:1) + hydrogenphosphate | cytosol | 3.1.3.27 | SAG0343_RS119915 | -
G3PAT180: glycerol-3-phosphate acyltransferase (C18:0) | Glycerol 3-phosphate + Octadecanoyl-ACP (n-C18:0ACP) => 1-octadecanoyl-sn-glycerol 3-phosphate + acyl carrier protein | cytosol | 2.3.1.15 | WP_001877125.1 or (SAG0343_RS116785 and SAG0343_RS112035) | -
ACOAAGPAT180: stearoyl-1-acylglycerol-3-phosphate O-acyltransferase | 1-octadecanoyl-sn-glycerol 3-phosphate + Stearoyl-CoA (n-C18:0CoA) => Coenzyme A + 1,2-dioctadecanoyl-sn-glycerol 3-phosphate | cytosol | 2.3.1.51 | SAG0343_RS115345 | -
DASYN180: CDP-diacylglycerol synthetase (n-C18:0) | CTP + proton + 1,2-dioctadecanoyl-sn-glycerol 3-phosphate => CDP-1,2-dioctadecanoylglycerol + Diphosphate | cytosol | 2.7.7.41 | SAG0343_RS113690 or WP_000664688.1 | -
PGSA180: Phosphatidylglycerol synthase (n-C18:0) | CDP-1,2-dioctadecanoylglycerol + Glycerol 3-phosphate => CMP + proton + Phosphatidylglycerophosphate (dioctadecanoyl, n-C18:0) | cytosol | 2.7.8.5 | WP_000239225.1 or SAG0343_RS118865 | -
PGPP180: phosphatidylglycerol phosphate phosphatase (n-C18:0) | Water + Phosphatidylglycerophosphate (dioctadecanoyl, n-C18:0) => Phosphatidylglycerol (dioctadecanoyl, n-C18:0) + hydrogenphosphate | cytosol | 3.1.3.27 | SAG0343_RS119915 | -
PSSA180: Phosphatidylserine syntase (n-C18:0) | CDP-1,2-dioctadecanoylglycerol + L-serine => CMP + proton + phosphatidylserine (dioctadecanoyl, n-C18:0) | cytosol | 2.7.8.8 | - | -
PSD180: Phosphatidylserine decarboxylase (n-C18:0) | proton + phosphatidylserine (dioctadecanoyl, n-C18:0) => Carbon dioxide + phosphatidylethanolamine (dioctadecanoyl, n-C18:0) | cytosol | 4.1.1.65 | - | -
PAPA180: Phosphatidate phosphatase (n-C18:0) | Water + 1,2-dioctadecanoyl-sn-glycerol 3-phosphate => 1,2-Diacyl-sn-glycerol (dioctadecanoyl, n-C18:0) + hydrogenphosphate | cytosol | 3.1.3.4 | - | -
DAGK180: diacylglycerol kinase (n-C18:0) | 1,2-Diacyl-sn-glycerol (dioctadecanoyl, n-C18:0) + ATP => ADP + proton + 1,2-dioctadecanoyl-sn-glycerol 3-phosphate | cytosol | 2.7.1.107 | WP_017645083.1 or WP_000833762.1 or WP_000744293.1 or SAG0343_RS120875 | -
AGPAT180: 1-octadecanoyl-sn-glycerol 3-phosphate O-acyltransferase (n-C18:0) | 1-octadecanoyl-sn-glycerol 3-phosphate + Octadecanoyl-ACP (n-C18:0ACP) => acyl carrier protein + 1,2-dioctadecanoyl-sn-glycerol 3-phosphate | cytosol | 2.3.1.51 | SAG0343_RS115345 | -
G3PAT181: glycerol-3-phosphate acyltransferase (C18:1) | Glycerol 3-phosphate + cis-octadec-11-enoyl-[acyl-carrier protein] (n-C18:1) => 1-octadec-11-enoyl-sn-glycerol 3-phosphate + acyl carrier protein | cytosol | 2.3.1.15 | WP_001877125.1 or (SAG0343_RS112035 and SAG0343_RS116785) | -
AGPAT181: 1-octadec-7-enoyl-sn-glycerol 3-phosphate O-acyltransferase (n-C18:1) | 1-octadec-11-enoyl-sn-glycerol 3-phosphate + cis-octadec-11-enoyl-[acyl-carrier protein] (n-C18:1) => acyl carrier protein + 1,2-dioctadec-11-enoyl-sn-glycerol 3-phosphate | cytosol | 2.3.1.51 | SAG0343_RS115345 | -
DASYN181: CDP-diacylglycerol synthetase (n-C18:1) | CTP + proton + 1,2-dioctadec-11-enoyl-sn-glycerol 3-phosphate => CDP-1,2-dioctadec-11-enoylglycerol + Diphosphate | cytosol | 2.7.7.41 | SAG0343_RS113690 or WP_000664688.1 | -
PGSA181: Phosphatidylglycerol synthase (n-C18:1) | CDP-1,2-dioctadec-11-enoylglycerol + Glycerol 3-phosphate => CMP + proton + Phosphatidylglycerophosphate (dioctadec-11-enoyl, n-C18:1) | cytosol | 2.7.8.5 | SAG0343_RS118865 or WP_000239225.1 | -
PGPP181: phosphatidylglycerol phosphate phosphatase (n-C18:1) | Water + Phosphatidylglycerophosphate (dioctadec-11-enoyl, n-C18:1) => Phosphatidylglycerol (dioctadec-11-enoyl, n-C18:1) + hydrogenphosphate | cytosol | 3.1.3.27 | SAG0343_RS119915 | -
G3PATAI15: anteisopentadecanoyl-glycerol-3-phosphate O-acyltransferase | fa4coa,Anteiso-C15:0 CoA Anteisopentadecanoyl-CoA + Glycerol 3-phosphate + proton => 1-anteisopentadecanoyl-sn-glycerol 3-phosphate (12-methyl-tetradecanoyl, anteiso-C15) + Coenzyme A | cytosol | 2.3.1.15 | WP_001877125.1 or (SAG0343_RS116785 and SAG0343_RS112035) | -
ACOAAGPATAI15: anteisopentadecanoyl-1-acylglycerol-3-phosphate O-acyltransferase | 1-anteisopentadecanoyl-sn-glycerol 3-phosphate (12-methyl-tetradecanoyl, anteiso-C15) + fa4coa,Anteiso-C15:0 CoA Anteisopentadecanoyl-CoA => Coenzyme A + proton + 1,2-dianteisopentadecanoyl-sn-glycerol 3-phosphate (12-methyl-tetradecanoyl, anteiso-C15) | cytosol | 2.3.1.51 | SAG0343_RS115345 | -
DASYNAI15: anteisopentadecanoyl-phosphatidate cytidylyltransferase | CTP + proton + 1,2-dianteisopentadecanoyl-sn-glycerol 3-phosphate (12-methyl-tetradecanoyl, anteiso-C15) => CDP-1,2-dianteisopentadecanoylglycerol (12-methyl-tetradecanoyl, anteiso-C15) + Diphosphate | cytosol | 2.7.7.41 | WP_000664688.1 or SAG0343_RS113690 | -
PGSAAI15: anteisopentadecanoyl-CDPdiacylglycerolsn-glycerol-3-phosphate 3-phosphatidyltransferase | CDP-1,2-dianteisopentadecanoylglycerol (12-methyl-tetradecanoyl, anteiso-C15) + Glycerol 3-phosphate => CMP + proton + Phosphatidylglycerophosphate (12-methyl-tetradecanoyl, anteiso-C15) | cytosol | 2.7.8.5 | SAG0343_RS118865 or WP_000239225.1 | -
PGPPAI15: anteisopentadecanoyl-Phosphatidylglycerophosphate phosphohydrolase | Water + Phosphatidylglycerophosphate (12-methyl-tetradecanoyl, anteiso-C15) => Phosphatidylglycerol (12-methyl-tetradecanoyl, anteiso-C15) + hydrogenphosphate | cytosol | 3.1.3.27 | SAG0343_RS119915 | -
G3PATAI17: anteisoheptadecanoyl-glycerol-3-phosphate O-acyltransferase | fa12coa,Anteiso-C17:0 CoA Anteisoheptadecanoyl-CoA + Glycerol 3-phosphate => 1-anteisoheptadecanoyl-sn-glycerol 3-phosphate (14-methyl-hexadecanoyl, anteiso-C17) + Coenzyme A | cytosol | 2.3.1.15 | WP_001877125.1 or (SAG0343_RS116785 and SAG0343_RS112035) | -
ACOAAGPATAI17: anteisoheptadecanoyl-1-acylglycerol-3-phosphate O-acyltransferase | 1-anteisoheptadecanoyl-sn-glycerol 3-phosphate (14-methyl-hexadecanoyl, anteiso-C17) + fa12coa,Anteiso-C17:0 CoA Anteisoheptadecanoyl-CoA => Coenzyme A + 1,2-dianteisoheptadecanoyl-sn-glycerol 3-phosphate (14-methyl-hexadecanoyl, anteiso-C17) | cytosol | 2.3.1.51 | SAG0343_RS115345 | -
DASYNAI17: anteisoheptadecanoyl-phosphatidate cytidylyltransferase | CTP + proton + 1,2-dianteisoheptadecanoyl-sn-glycerol 3-phosphate (14-methyl-hexadecanoyl, anteiso-C17) => CDP-1,2-dianteisoheptadecanoylglycerol (14-methyl-hexadecanoyl, anteiso-C17) + Diphosphate | cytosol | 2.7.7.41 | SAG0343_RS113690 or WP_000664688.1 | -
PGSAAI17: anteisoheptadecanoyl-CDPdiacylglycerolsn-glycerol-3-phosphate 3-phosphatidyltransferase | CDP-1,2-dianteisoheptadecanoylglycerol (14-methyl-hexadecanoyl, anteiso-C17) + Glycerol 3-phosphate => CMP + proton + Phosphatidylglycerophosphate (14-methyl-hexadecanoyl, anteiso-C17) | cytosol | 2.7.8.5 | WP_000239225.1 or SAG0343_RS118865 | -
PGPPAI17: anteisoheptadecanoyl-Phosphatidylglycerophosphate phosphohydrolase | Water + Phosphatidylglycerophosphate (14-methyl-hexadecanoyl, anteiso-C17) => Phosphatidylglycerol (14-methyl-hexadecanoyl, anteiso-C17) + hydrogenphosphate | cytosol | 3.1.3.27 | SAG0343_RS119915 | -
PSSAAI17: anteisoheptadecanoyl-CDPdiacylglycerol-serine O-phosphatidyltransferase | CDP-1,2-dianteisoheptadecanoylglycerol (14-methyl-hexadecanoyl, anteiso-C17) + L-serine => CMP + proton + Phosphatidylserine (14-methyl-hexadecanoyl, anteiso-C17) | cytosol | 2.7.8.8 | - | -
PSDAI17: anteisoheptadecanoyl-phosphatidylserine decarboxylase | proton + Phosphatidylserine (14-methyl-hexadecanoyl, anteiso-C17) => Carbon dioxide + Phosphatidylethanolamine (14-methyl-hexadecanoyl, anteiso-C17) | cytosol | 4.1.1.65 | - | -
PAAI17P: anteisoheptadecanoyl-phosphatidic acid phosphatase | Water + 1,2-dianteisoheptadecanoyl-sn-glycerol 3-phosphate (14-methyl-hexadecanoyl, anteiso-C17) => 1,2-Dianteisoheptadecanoyl-sn-glycerol + hydrogenphosphate | cytosol | 3.1.3.4 | - | -
AIHDUDPMG: anteisoheptadecanoyl-UDP-glucosyltransferase (monoglucosyl) | 1,2-Dianteisoheptadecanoyl-sn-glycerol + UDPglucose <=> proton + Monoglucosyl-1,2 dianteisoheptadecanoylglycerol + UDP | cytosol | - | - | -
AIHDUPDG: anteisoheptadecanoyl-UDP-glucosyltransferase (diglucosyl) | Monoglucosyl-1,2 dianteisoheptadecanoylglycerol + UDPglucose <=> Diglucosyl-1,2 dianteisoheptadecanoylglycerol + proton + UDP | cytosol | - | - | -
IAHDGK: anteisoheptadecanoyl-Diacylglycerol kinase | 1,2-Dianteisoheptadecanoyl-sn-glycerol + ATP => ADP + proton + 1,2-dianteisoheptadecanoyl-sn-glycerol 3-phosphate (14-methyl-hexadecanoyl, anteiso-C17) | cytosol | 2.7.1.107 | WP_017645083.1 or WP_000833762.1 or SAG0343_RS120875 or WP_000744293.1 | -
G3PATI14: isotetradecanoyl-glycerol-3-phosphate O-acyltransferase | Glycerol 3-phosphate + proton + fa1coa,Iso-C14:0 CoA Isotetradecanoyl-CoA => 1-isotetradecanoyl-sn-glycerol 3-phosphate (12-methyl-tridecanoyl, iso-C14) + Coenzyme A | cytosol | 2.3.1.15 | WP_001877125.1 or (SAG0343_RS112035 and SAG0343_RS116785) | -
ACOAAGPATI14: isotetradecanoyl-1-acylglycerol-3-phosphate O-acyltransferase | 1-isotetradecanoyl-sn-glycerol 3-phosphate (12-methyl-tridecanoyl, iso-C14) + fa1coa,Iso-C14:0 CoA Isotetradecanoyl-CoA => Coenzyme A + proton + 1,2-diisotetradecanoyl-sn-glycerol 3-phosphate (12-methyl-tridecanoyl, iso-C14) | cytosol | 2.3.1.51 | SAG0343_RS115345 | -
DASYNI14: isotetradecanoyl-phosphatidate cytidylyltransferase | CTP + proton + 1,2-diisotetradecanoyl-sn-glycerol 3-phosphate (12-methyl-tridecanoyl, iso-C14) => CDP-1,2-diisotetradecanoylglycerol (12-methyl-tridecanoyl, iso-C14) + Diphosphate | cytosol | 2.7.7.41 | SAG0343_RS113690 or WP_000664688.1 | -
PGSAI14: isotetradecanoyl-CDPdiacylglycerolsn-glycerol-3-phosphate 3-phosphatidyltransferase | CDP-1,2-diisotetradecanoylglycerol (12-methyl-tridecanoyl, iso-C14) + Glycerol 3-phosphate => CMP + proton + Phosphatidylglycerophosphate (12-methyltridecanoyl, iso-C14) | cytosol | 2.7.8.5 | SAG0343_RS118865 or WP_000239225.1 | -
PGPPI14: isotetradecanoyl-Phosphatidylglycerophosphate phosphohydrolase | Water + Phosphatidylglycerophosphate (12-methyltridecanoyl, iso-C14) => Phosphatidylglycerol (12-methyltridecanoyl, iso-C14) + hydrogenphosphate | cytosol | 3.1.3.27 | SAG0343_RS119915 | -
G3PATI15: isopentadecanoyl-glycerol-3-phosphate O-acyltransferase | Glycerol 3-phosphate + proton + fa3coa,Iso-C15:0 CoA Isopentadecanoyl-CoA => 1-isopentadecanoyl-sn-glycerol 3-phosphate (13-methyl-tetradecanoyl, iso-C15) + Coenzyme A | cytosol | 2.3.1.15 | WP_001877125.1 or (SAG0343_RS112035 and SAG0343_RS116785) | -
ACOAAGPATI15: isopentadecanoyl-1-acylglycerol-3-phosphate O-acyltransferase | 1-isopentadecanoyl-sn-glycerol 3-phosphate (13-methyl-tetradecanoyl, iso-C15) + fa3coa,Iso-C15:0 CoA Isopentadecanoyl-CoA => Coenzyme A + proton + 1,2-diisopentadecanoyl-sn-glycerol 3-phosphate (13-methyl-tetradecanoyl, iso-C15) | cytosol | 2.3.1.51 | SAG0343_RS115345 | -
DASYNI15: isopentadecanoyl-phosphatidate cytidylyltransferase | CTP + proton + 1,2-diisopentadecanoyl-sn-glycerol 3-phosphate (13-methyl-tetradecanoyl, iso-C15) => CDP-1,2-diisopentadecanoylglycerol (13-methyl-tetradecanoyl, iso-C15) + Diphosphate | cytosol | 2.7.7.41 | WP_000664688.1 or SAG0343_RS113690 | -
PGSAI15: isopentadecanoyl-CDPdiacylglycerolsn-glycerol-3-phosphate 3-phosphatidyltransferase | CDP-1,2-diisopentadecanoylglycerol (13-methyl-tetradecanoyl, iso-C15) + Glycerol 3-phosphate => CMP + proton + Phosphatidylglycerophosphate (13-methyltetradecanoyl, iso-C15) | cytosol | 2.7.8.5 | SAG0343_RS118865 or WP_000239225.1 | -
PGPPI15: isopentadecanoyl-Phosphatidylglycerophosphate phosphohydrolase | Water + Phosphatidylglycerophosphate (13-methyltetradecanoyl, iso-C15) => Phosphatidylglycerol (13-methyltetradecanoyl, iso-C15) + hydrogenphosphate | cytosol | 3.1.3.27 | SAG0343_RS119915 | -
G3PATI16: isohexadecanoyl-glycerol-3-phosphate O-acyltransferase | Glycerol 3-phosphate + proton + fa6coa,Iso-C16:0 CoA Isohexadecanoyl-CoA => 1-isohexadecanoyl-sn-glycerol 3-phosphate (14-methyl-pentadecanoyl, iso-C16) + Coenzyme A | cytosol | 2.3.1.15 | WP_001877125.1 or (SAG0343_RS116785 and SAG0343_RS112035) | -
ACOAAGPATI16: isohexadecanoyl-1-acylglycerol-3-phosphate O-acyltransferase | 1-isohexadecanoyl-sn-glycerol 3-phosphate (14-methyl-pentadecanoyl, iso-C16) + fa6coa,Iso-C16:0 CoA Isohexadecanoyl-CoA => Coenzyme A + proton + 1,2-diisohexadecanoyl-sn-glycerol 3-phosphate (14-methyl-pentadecanoyl, iso-C16) | cytosol | 2.3.1.51 | SAG0343_RS115345 | -
DASYNI16: isohexadecanoyl-phosphatidate cytidylyltransferase | CTP + proton + 1,2-diisohexadecanoyl-sn-glycerol 3-phosphate (14-methyl-pentadecanoyl, iso-C16) => CDP-1,2-diisohexadecanoylglycerol (14-methyl-pentadecanoyl, iso-C16) + Diphosphate | cytosol | 2.7.7.41 | SAG0343_RS113690 or WP_000664688.1 | -
PGSAI16: isohexadecanoyl-CDPdiacylglycerolsn-glycerol-3-phosphate 3-phosphatidyltransferase | CDP-1,2-diisohexadecanoylglycerol (14-methyl-pentadecanoyl, iso-C16) + Glycerol 3-phosphate => CMP + proton + Phosphatidylglycerophosphate (14-methylpentadecanoyl, iso-C16) | cytosol | 2.7.8.5 | SAG0343_RS118865 or WP_000239225.1 | -
PGPPI16: isohexadecanoyl-Phosphatidylglycerophosphate phosphohydrolase | Water + Phosphatidylglycerophosphate (14-methylpentadecanoyl, iso-C16) => Phosphatidylglycerol (14-methylpentadecanoyl, iso-C16) + hydrogenphosphate | cytosol | 3.1.3.27 | SAG0343_RS119915 | -
G3PATI17: isoheptadecanoyl-glycerol-3-phosphate O-acyltransferase | Glycerol 3-phosphate + fa11coa, Iso-C17:0 CoA Isoheptadecanoyl-CoA => 1-isoheptadecanoyl-sn-glycerol 3-phosphate (15-methyl-hexadecanoyl, iso-C17) + Coenzyme A | cytosol | 2.3.1.15 | WP_001877125.1 or (SAG0343_RS112035 and SAG0343_RS116785) | -
ACOAAGPATI17: isoheptadecanoyl-1-acylglycerol-3-phosphate O-acyltransferase | 1-isoheptadecanoyl-sn-glycerol 3-phosphate (15-methyl-hexadecanoyl, iso-C17) + fa11coa, Iso-C17:0 CoA Isoheptadecanoyl-CoA => Coenzyme A + 1,2-diisoheptadecanoyl-sn-glycerol 3-phosphate (15-methyl-hexadecanoyl, iso-C17) | cytosol | 2.3.1.51 | SAG0343_RS115345 | -
DASYNI17: isoheptadecanoyl-phosphatidate cytidylyltransferase | CTP + proton + 1,2-diisoheptadecanoyl-sn-glycerol 3-phosphate (15-methyl-hexadecanoyl, iso-C17) => CDP-1,2-diisoheptadecanoylglycerol (15-methyl-hexadecanoyl, iso-C17) + Diphosphate | cytosol | 2.7.7.41 | WP_000664688.1 or SAG0343_RS113690 | -
PGSAI17: isoheptadecanoyl-CDPdiacylglycerolsn-glycerol-3-phosphate 3-phosphatidyltransferase | CDP-1,2-diisoheptadecanoylglycerol (15-methyl-hexadecanoyl, iso-C17) + Glycerol 3-phosphate => CMP + proton + Phosphatidylglycerophosphate (15-methyl-hexadecanoyl, iso-C17) | cytosol | 2.7.8.5 | SAG0343_RS118865 or WP_000239225.1 | -
PGPPI17: isoheptadecanoyl-Phosphatidylglycerophosphate phosphohydrolase | Water + Phosphatidylglycerophosphate (15-methyl-hexadecanoyl, iso-C17) => Phosphatidylglycerol (15-methyl-hexadecanoyl, iso-C17) + hydrogenphosphate | cytosol | 3.1.3.27 | SAG0343_RS119915 | -
PSSAI17: isoheptadecanoyl-CDPdiacylglycerol-serine O-phosphatidyltransferase | CDP-1,2-diisoheptadecanoylglycerol (15-methyl-hexadecanoyl, iso-C17) + L-serine => CMP + proton + Phosphatidylserine (15-methyl-hexadecanoyl, iso-C17) | cytosol | 2.7.8.8 | - | -
PSDI17: isoheptadecanoyl-phosphatidylserine decarboxylase | proton + Phosphatidylserine (15-methyl-hexadecanoyl, iso-C17) => Carbon dioxide + Phosphatidylethanolamine (15-methyl-hexadecanoyl, iso-C17) | cytosol | 4.1.1.65 | - | -
PAI17P: isoheptadecanoyl-phosphatidic acid phosphatase | Water + 1,2-diisoheptadecanoyl-sn-glycerol 3-phosphate (15-methyl-hexadecanoyl, iso-C17) => 1,2-Diisoheptadecanoyl-sn-glycerol + hydrogenphosphate | cytosol | 3.1.3.4 | - | -
IHDGK: isoheptadecanoyl-Diacylglycerol kinase | 1,2-Diisoheptadecanoyl-sn-glycerol + ATP => ADP + proton + 1,2-diisoheptadecanoyl-sn-glycerol 3-phosphate (15-methyl-hexadecanoyl, iso-C17) | cytosol | 2.7.1.107 | WP_017645083.1 or WP_000744293.1 or SAG0343_RS120875 or WP_000833762.1 | -
G3PCT: glycerol-3-phosphate cytidylyltransferase | CTP + Glycerol 3-phosphate + proton => CDPglycerol + Diphosphate | cytosol | 2.7.7.39 | - | -
G3PD1: Glycerol-3-Phosphate Dehydrogenase (NAD) | Glycerol 3-phosphate + Nicotinamide adenine dinucleotide <=> Dihydroxyacetone phosphate + proton + Nicotinamide adenine dinucleotide - reduced | cytosol | 1.1.1.94 | SAG0343_RS118330 or SAG0343_RS118330 | -
ALKP: Alkaline Phosphatase | Dihydroxyacetone phosphate + Water => glycerone + hydrogenphosphate | cytosol | 3.1.3.1 | WP_000721262.1 | -
G3PD2: glycerol-3-phosphate dehydrogenase (NADP) | Glycerol 3-phosphate + Nicotinamide adenine dinucleotide phosphate => Dihydroxyacetone phosphate + proton + Nicotinamide adenine dinucleotide phosphate - reduced | cytosol | 1.1.1.94 | SAG0343_RS118330 or SAG0343_RS118330 | -
G3PO: glycerol 3 phosphate oxidase | Glycerol 3-phosphate + O2 => Dihydroxyacetone phosphate + Hydrogen peroxide | cytosol | 1.1.3.21 | SAG0343_RS116170 or glpO | -
APAT: apolipoprotein N acyl transferase | Acetyl-CoA + Water + 2,3,4,5-Tetrahydrodipicolinate <=> N Acetyl L 2 amino 6 oxopimelate + Coenzyme A | cytosol | 2.3.1.- | 1154934.3.1082.peg | -
CTPF6PT: CTP:D-fructose-6-phosphate 1-phosphotransferase | CTP + D-Fructose 6-phosphate <=> CDP + D-Fructose 1,6-bisphosphate + proton | cytosol | - | SAG0343_RS113515 | -
DAGK120: diacylglycerol kinase (n-C12:0) | 1,2-Diacyl-sn-glycerol (didodecanoyl, n-C12:0) + ATP => ADP + proton + 1,2-didodecanoyl-sn-glycerol 3-phosphate | cytosol | 2.7.1.107 | WP_000833762.1 or SAG0343_RS120875 or WP_000744293.1 or WP_017645083.1 | -
DAGK140: diacylglycerol kinase (n-C14:0) | 1,2-Diacyl-sn-glycerol (ditetradecanoyl, n-C14:0) + ATP => ADP + proton + 1,2-ditetradecanoyl-sn-glycerol 3-phosphate | cytosol | 2.7.1.107 | WP_017645083.1 or WP_000833762.1 or SAG0343_RS120875 or WP_000744293.1 | -
DAGK141: diacylglycerol kinase (n-C14:1) | 1,2-Diacyl-sn-glycerol (ditetradec-7-enoyl, n-C14:1) + ATP => ADP + proton + 1,2-ditetradec-7-enoyl-sn-glycerol 3-phosphate | cytosol | 2.7.1.107 | SAG0343_RS120875 or WP_000744293.1 or WP_000833762.1 or WP_017645083.1 | -
DAGK160: diacylglycerol kinase (n-C16:0) | 1,2-Diacyl-sn-glycerol (dihexadecanoyl, n-C16:0) + ATP => ADP + proton + 1,2-dihexadecanoyl-sn-glycerol 3-phosphate | cytosol | 2.7.1.107 | WP_000833762.1 or WP_000744293.1 or SAG0343_RS120875 or WP_017645083.1 | -
DAGK161: diacylglycerol kinase (n-C16:1) | 1,2-Diacyl-sn-glycerol (dihexadec-9-enoyl, n-C16:1) + ATP => ADP + proton + 1,2-dihexadec-9-enoyl-sn-glycerol 3-phosphate | cytosol | 2.7.1.107 | WP_000833762.1 or SAG0343_RS120875 or WP_000744293.1 or WP_017645083.1 | -
DAGK181: diacylglycerol kinase (n-C18:1) | 1,2-Diacyl-sn-glycerol (dioctadec-11-enoyl, n-C18:1) + ATP => ADP + proton + 1,2-dioctadec-11-enoyl-sn-glycerol 3-phosphate | cytosol | 2.7.1.107 | WP_000744293.1 or SAG0343_RS120875 or WP_000833762.1 or WP_017645083.1 | -
EPCTX: Ethanolamine-Phosphate Cytidylyltransferase | (2-Aminoethyl)phosphonate + CTP + proton => CMP-2-aminoethylphosphonate + Diphosphate | cytosol | 2.7.7.14 | SAG0343_RS120160 | -
GPDDA1: Glycerophosphodiester Phosphodiesterase (Glycerophosphocholine) | sn-Glycero-3-phosphocholine + Water => Choline + Glycerol 3-phosphate + proton | cytosol | 3.1.4.2, 3.1.4.46 | SAG0343_RS118490 or WP_000942620.1 | -
CHOLDH: Choline dehydrogenase (NADP) | Choline + Nicotinamide adenine dinucleotide phosphate <=> betaine aldehyde + proton + Nicotinamide adenine dinucleotide phosphate - reduced | cytosol | - | SAG0343_RS116630 or SAG0343_RS116635 or QOR44_RS07990 | -
CHOLK: Choline Kinase | ATP + Choline => ADP + choline phosphate(1-) + proton | cytosol | 2.7.1.32 | WP_000659719.1 or SAG0343_RS121695 | -
GPDDA2: Glycerophosphodiester phosphodiesterase (Glycerophosphoethanolamine) | sn-Glycero-3-phosphoethanolamine + Water => Ethanolamine + Glycerol 3-phosphate + proton | cytosol | 3.1.4.46 | WP_000942620.1 or SAG0343_RS118490 | -
GPDDA4: Glycerophosphodiester phosphodiesterase (Glycerophosphoglycerol) | Glycerophosphoglycerol + Water => Glycerol 3-phosphate + Glycerol + proton | cytosol | 3.1.4.46 | SAG0343_RS118490 or WP_000942620.1 | -
IAPDGK: anteisopentadecanoyl-Diacylglycerol kinase | 1,2-Dianteisopentadecanoyl-sn-glycerol + ATP => ADP + proton + 1,2-dianteisopentadecanoyl-sn-glycerol 3-phosphate (12-methyl-tetradecanoyl, anteiso-C15) | cytosol | 2.7.1.107 | WP_017645083.1 or WP_000833762.1 or WP_000744293.1 or SAG0343_RS120875 | -
IHXDGK: isohexadecanoyl-Diacylglycerol kinase | 1,2-Diisohexadecanoyl-sn-glycerol + ATP => ADP + proton + 1,2-diisohexadecanoyl-sn-glycerol 3-phosphate (14-methyl-pentadecanoyl, iso-C16) | cytosol | 2.7.1.107 | WP_017645083.1 or WP_000744293.1 or SAG0343_RS120875 or WP_000833762.1 | -
IPDGK: isopentadecanoyl-Diacylglycerol kinase | 1,2-Diisopentadecanoyl-sn-glycerol + ATP => ADP + proton + 1,2-diisopentadecanoyl-sn-glycerol 3-phosphate (13-methyl-tetradecanoyl, iso-C15) | cytosol | 2.7.1.107 | WP_017645083.1 or WP_000744293.1 or SAG0343_RS120875 or WP_000833762.1 | -
ITDGK: isotetradecanoyl-Diacylglycerol kinase | 1,2-Diisotetradecanoyl-sn-glycerol + ATP => ADP + proton + 1,2-diisotetradecanoyl-sn-glycerol 3-phosphate (12-methyl-tridecanoyl, iso-C14) | cytosol | 2.7.1.107 | SAG0343_RS120875 or WP_000744293.1 or WP_000833762.1 or WP_017645083.1 | -
LPCHOL23AM: Lysolecithin 2,3-acylmutase | 2-Acyl-Sn-Glycero-3-Phosphocholine <=> lysophosphatidylcholine | cytosol | - | glmM or SAG0343_RS114825 | -
MEAPCT: CTP:N-methylethanolamine-phosphate cytidylyltransferase | N-methylethanolaminium phosphate(1-) + CTP + proton <=> CDP-N-methylethanolamine + Diphosphate | cytosol | - | WP_001868335.1 or SAG0343_RS121235 | -
PETHCT: Phosphoethanolamine Cytidyltransferase | CTP + O-phosphonatoethanaminium(1-) + proton => CDP-ethanolamine(1-) + Diphosphate | cytosol | 2.7.7.14 | SAG0343_RS120160 | -
AGLPET: Alkyl Acylglycerol Phosphoethanolamine Transferase | 1-alkyl 2-acylglycerol + CDP-ethanolamine(1-) + proton => 1-alkyl 2-acylglycerol 3-phosphoethanolamine + CMP + Water | cytosol | - | mraY or SAG0343_RS116240 | -